agita_genomic (mishakula-group/Dechloromonas_agitata_GSM): 10-trans-heptadecenoyl-CoA degradation (reductase-dependent, yeast)
Organism: an organism or community that the file does not name
28 reactions and 3 genes.

- (3Z)-Dodecenoyl-CoA ⇌ H+-c0 + (2E)-Dodecenoyl-CoA-c0 in the cytosol. 3-cis-Dodecenoyl-CoA delta3-cis-delta2-trans-isomerase (EC 5.3.3.8), encoded by NZ_KI912532_1_2270378_2272243.
- CoA-c0 + Benzoyl acetyl-CoA ⇌ H+-c0 + Acetyl-CoA-c0 + Benzoyl-CoA-c0 in the cytosol. rxn03796 (EC 2.3.1.16), encoded by NZ_KI912532_1_2268105_2269373.
- Acetyl-CoA-c0 + Propionyl-CoA-c0 ⇌ CoA-c0 + 2-Methylacetoacetyl-CoA-c0 in the cytosol. acetyl-CoA:propanoyl-CoA 2-C-acetyltransferase (EC 2.3.1.16), encoded by NZ_KI912532_1_2268105_2269373.
- CoA-c0 + 3-Oxoadipyl-CoA-c0 → Acetyl-CoA-c0 + Succinyl-CoA-c0 in the cytosol. Succinyl-CoA:acetyl-CoA C-acyltransferase (EC 2.3.1.16), encoded by NZ_KI912532_1_2268105_2269373.
- Acetyl-CoA-c0 + Butyryl-CoA-c0 ⇌ CoA-c0 + 3-Oxohexanoyl-CoA-c0 in the cytosol. butanoyl-CoA:acetyl-CoA C-butanoyltransferase (EC 2.3.1.16), encoded by NZ_KI912532_1_2268105_2269373.
- Acetyl-CoA-c0 + Octanoyl-CoA-c0 ⇌ CoA-c0 + 3-Oxodecanoyl-CoA-c0 in the cytosol. Octanoyl-CoA:acetyl-CoA C-acyltransferase (EC 2.3.1.16), encoded by NZ_KI912532_1_2268105_2269373.
- Acetyl-CoA-c0 + Myristoyl-CoA-c0 ⇌ CoA-c0 + 3-Oxopalmitoyl-CoA-c0 in the cytosol. myristoyl-CoA:acetylCoA C-myristoyltransferase (EC 2.3.1.16), encoded by NZ_KI912532_1_2268105_2269373.
- Acetyl-CoA-c0 + Decanoyl-CoA-c0 ⇌ CoA-c0 + 3-Oxododecanoyl-CoA-c0 in the cytosol. Decanoyl-CoA:acetyl-CoA C-acyltransferase (EC 2.3.1.16), encoded by NZ_KI912532_1_2268105_2269373.
- Acetyl-CoA-c0 + Hexanoyl-CoA ⇌ CoA-c0 + 3-Oxooctanoyl-CoA-c0 in the cytosol. Hexanoyl-CoA:acetyl-CoA C-acyltransferase (EC 2.3.1.16), encoded by NZ_KI912532_1_2268105_2269373.
- Acetyl-CoA-c0 + Acyl-CoA-c0 ⇌ CoA-c0 + 3-Oxoacyl-CoA-c0 in the cytosol. Acyl-CoA:acetyl-CoA C-acyltransferase (EC 2.3.1.16), encoded by NZ_KI912532_1_2268105_2269373.
- Acetyl-CoA-c0 + Lauroyl-CoA-c0 ⇌ CoA-c0 + 3-Oxotetradecanoyl-CoA-c0 in the cytosol. Lauroyl-CoA:acetyl-CoA C-acyltransferase (EC 2.3.1.16), encoded by NZ_KI912532_1_2268105_2269373.
- Acetyl-CoA-c0 + OPC6-CoA ⇌ CoA-c0 + 3-Oxo-OPC8-CoA in the cytosol. rxn07681 (EC 2.3.1.16), encoded by NZ_KI912532_1_2268105_2269373.
- Acetyl-CoA-c0 + OPC4-CoA ⇌ CoA-c0 + 3-Oxo-OPC6-CoA in the cytosol. rxn07685 (EC 2.3.1.16), encoded by NZ_KI912532_1_2268105_2269373.
- Acetyl-CoA-c0 + (+)-7-Isojasmonic acid CoA ⇌ CoA-c0 + 3-Oxo-OPC4-CoA in the cytosol. rxn07689 (EC 2.3.1.16), encoded by NZ_KI912532_1_2268105_2269373.
- Acetyl-CoA-c0 + (4Z,7Z,10Z,13Z,16Z,19Z)-Docosahexaenoyl-CoA ⇌ CoA-c0 + (6Z,9Z,12Z,15Z,18Z,21Z)-3-Oxotetracosahexa-6,9,12,15,18,21-enoyl-CoA in the cytosol. rxn07727 (EC 2.3.1.16), encoded by NZ_KI912532_1_2268105_2269373.
- Acetyl-CoA-c0 + (4Z,7Z,10Z,13Z,16Z)-Docosapentaenoyl-CoA ⇌ CoA-c0 + (6Z,9Z,12Z,15Z,18Z)-3-Oxotetracosapenta-6,9,12,15,18-enoyl-CoA in the cytosol. rxn07743 (EC 2.3.1.16), encoded by NZ_KI912532_1_2268105_2269373.
- CoA-c0 + 7-Methyl-3-oxo-6-octenoyl-CoA ⇌ Acetyl-CoA-c0 + 5-Methylhex-4-enoyl-CoA in the cytosol. 7-methyl-3-oxo-6-octenoyl-CoA:acetyl-CoA C-acyltransferase (EC 2.3.1.16), encoded by NZ_KI912532_1_2268105_2269373.
- CoA-c0 + 5-Methyl-3-oxo-4-hexenoyl-CoA ⇌ H+-c0 + Acetyl-CoA-c0 + Dimethylacryloyl-CoA-c0 in the cytosol. 3-methylcrotonyl-CoA:acetyl-CoA C-acyltransferase (EC 2.3.1.16), encoded by NZ_KI912532_1_2268105_2269373.
- H+-c0 + O2-c0 + strcoa-c0 → H2O2-c0 + (2E)-Octadecenoyl-CoA-c0 in the cytosol. acyl-CoA oxidase (octadecanoyl-CoA), peroxisomal (EC 1.3.3.6), encoded by NZ_KI912532_1_343137_344297.
- CoA-c0 + 3-Oxostearoyl-CoA-c0 → H+-c0 + Acetyl-CoA-c0 + Palmitoyl-CoA-c0 in the cytosol. 3-ketoacyl-CoA thiolase (EC 2.3.1.16), encoded by NZ_KI912532_1_2268105_2269373.
- O2-c0 + Palmitoyl-CoA-c0 → H2O2-c0 + (2E)-Hexadecenoyl-CoA-c0 in the cytosol. acyl-CoA oxidase (hexadecanoyl-CoA), peroxisomal (EC 1.3.3.6), encoded by NZ_KI912532_1_343137_344297.
- cis,cis-3,6-Dodecadienoyl-CoA ⇌ trans,cis-Lauro-2,6-dienoyl-CoA in the cytosol. cis,cis-3,6-Dodecadienoyl-CoA delta3-cis-delta2-trans-isomerase (EC 5.3.3.8), encoded by NZ_KI912532_1_2270378_2272243.
- Hexadecenoyl-CoA → H+-c0 + (2E)-Hexadecenoyl-CoA-c0 in the cytosol. hexadecenoyl-coa cis-trans isomerization (EC 5.3.3.8), encoded by NZ_KI912532_1_2270378_2272243.
- Octadecenoyl-CoA → (2E)-Octadecenoyl-CoA-c0 in the cytosol. Octadecenoyl-coa cis-trans isomerization (EC 5.3.3.8), encoded by NZ_KI912532_1_2270378_2272243.
- Tetradecenoyl-CoA → H+-c0 + (2E)-Tetradecenoyl-CoA-c0 in the cytosol. tetradecenoyl-coa cis-trans isomerization (EC 5.3.3.8), encoded by NZ_KI912532_1_2270378_2272243.
- O2-c0 + Myristoyl-CoA-c0 → H2O2-c0 + (2E)-Tetradecenoyl-CoA-c0 in the cytosol. acyl-CoA oxidase (EC 1.3.3.6), encoded by NZ_KI912532_1_343137_344297.
- O2-c0 + Lauroyl-CoA-c0 → H2O2-c0 + (2E)-Dodecenoyl-CoA-c0 in the cytosol. acyl-CoA oxidase (dodecanoyl-CoA), peroxisomal (EC 1.3.3.6), encoded by NZ_KI912532_1_343137_344297.
- O2-c0 + Decanoyl-CoA-c0 → H2O2-c0 + (2E)-Decenoyl-CoA-c0 in the cytosol. acyl-CoA oxidase (decanoyl-CoA), peroxisomal (EC 1.3.3.6), encoded by NZ_KI912532_1_343137_344297.